Microbial metabolism in diverse environments - Aeromonas salmonicida subsp. salmonicida A449 (part 2 of 2)
KEGG pathway asa01120
Organism: Aeromonas salmonicida subsp. salmonicida A449 (Prokaryotes > Bacteria > other Gammaproteobacteria > Aeromonas)
Projected from a reference pathway through KEGG orthologs, so not all of it need apply to this organism.

## Further reactions
- Glycolate <=> Glyoxylate. Glycolate + NAD+ <=> Glyoxylate + NADH + H+ (R00717, EC 1.1.1.29). Catalysed by glycerate dehydrogenase: ASA_1084.
- Fumarate + Acetoacetate <=> 4-Fumarylacetoacetate. Acetoacetate + Fumarate <=> 4-Fumarylacetoacetate + H2O (R01364, EC 3.7.1.2). Catalysed by fumarylacetoacetate (FAA) hydrolase: ASA_2517.
- (S)-Malate <=> Glyoxylate. (S)-Malate + CoA <=> Acetyl-CoA + H2O + Glyoxylate (R00472, EC 2.3.3.9). Catalysed by malate synthase: aceB (ASA_1515).
- Pyruvate <=> Phosphoenolpyruvate. ATP + Pyruvate <=> ADP + Phosphoenolpyruvate (R00200, EC 2.7.1.40). Catalysed by pyruvate kinase: pykA (ASA_1321), pyk (ASA_2376), pyk (ASA_3074).
- Pyruvate <=> Acetyl-CoA. Pyruvate + CoA + NAD+ <=> Acetyl-CoA + CO2 + NADH + H+ (R00209, EC 1.2.1.104). Catalysed by pyruvate dehydrogenase E1 component: aceE (ASA_0419); dihydrolipoyl dehydrogenase: lpdA (ASA_0421); pyruvate dehydrogenase E2 component (dihydrolipoyllysine-residue acetyltransferase): aceF (ASA_0420).
- Pyruvate <=> Acetyl-CoA. Acetyl-CoA + Formate <=> CoA + Pyruvate (R00212, EC 2.3.1.54). Catalysed by formate C-acetyltransferase: pflB (ASA_2352).
- Succinate semialdehyde <=> Succinate. Succinate semialdehyde + NAD+ + H2O <=> Succinate + NADH + H+ (R00713, EC 1.2.1.16). Catalysed by succinate-semialdehyde dehydrogenase / glutarate-semialdehyde dehydrogenase: gabD.
- Succinate semialdehyde <=> Succinate. Succinate semialdehyde + NADP+ + H2O <=> Succinate + NADPH + H+ (R00714, EC 1.2.1.16, 1.2.1.79). Catalysed by succinate-semialdehyde dehydrogenase / glutarate-semialdehyde dehydrogenase: gabD.
- L-Glutamate <=> L-Glutamine. 2 L-Glutamate + NADP+ <=> L-Glutamine + 2-Oxoglutarate + NADPH + H+ (R00114, EC 1.4.1.13). Catalysed by glutamate synthase (NADPH) large chain: gltB; glutamate synthase (NADPH) small chain: gltD.
- L-Glutamate <=> 2-Oxoglutarate. L-Glutamate + NAD+ + H2O <=> 2-Oxoglutarate + Ammonia + NADH + H+ (R00243, EC 1.4.1.2). Catalysed by glutamate dehydrogenase: ASA_1992.
- 2-Oxoglutarate <=> Succinyl-CoA. 2-Oxoglutarate + CoA + NAD+ <=> Succinyl-CoA + CO2 + NADH + H+ (R08549, EC 1.2.1.105). Catalysed by 2-oxoglutarate dehydrogenase E1 component: sucA (ASA_2357); dihydrolipoyl dehydrogenase: lpdA; 2-oxoglutarate dehydrogenase E2 component (dihydrolipoamide succinyltransferase): sucB (ASA_2356).
- L-Glutamate <=> 4-Aminobutanoate. L-Glutamate <=> 4-Aminobutanoate + CO2 (R00261, EC 4.1.1.15). Catalysed by glutamate decarboxylase: ASA_0823.
- 4-Aminobutanoate <=> Succinate semialdehyde. 4-Aminobutanoate + 2-Oxoglutarate <=> Succinate semialdehyde + L-Glutamate (R01648, EC 2.6.1.19). Catalysed by 4-aminobutyrate aminotransferase / (S)-3-amino-2-methylpropionate transaminase / 5-aminovalerate transaminase: gabT.
- L-Glutamate <=> L-Glutamyl-tRNA(Glu). tRNA(Glu) + L-Glutamate + ATP <=> L-Glutamyl-tRNA(Glu) + Diphosphate + AMP (R05578, EC 6.1.1.17). Catalysed by glutamyl-tRNA synthetase: gltX (ASA_0867).
- L-Glutamyl-tRNA(Glu) <=> (S)-4-Amino-5-oxopentanoate. L-Glutamyl-tRNA(Glu) + NADPH + H+ <=> (S)-4-Amino-5-oxopentanoate + tRNA(Glu) + NADP+ (R04109, EC 1.2.1.70). Catalysed by glutamyl-tRNA reductase: hemA (ASA_1174).
- (S)-4-Amino-5-oxopentanoate <=> 5-Aminolevulinate. 5-Aminolevulinate <=> (S)-4-Amino-5-oxopentanoate (R02272, EC 5.4.3.8). Catalysed by glutamate-1-semialdehyde 2,1-aminomutase: hemL (ASA_0797).
- 5-Aminolevulinate <=> Porphobilinogen. 2 5-Aminolevulinate <=> Porphobilinogen + 2 H2O (R00036, EC 4.2.1.24). Catalysed by porphobilinogen synthase: hemB (ASA_4302).
- Porphobilinogen <=> Hydroxymethylbilane. 4 Porphobilinogen + H2O <=> Hydroxymethylbilane + 4 Ammonia (R00084, EC 2.5.1.61). Catalysed by hydroxymethylbilane synthase: hemC (ASA_3875).
- Hydroxymethylbilane <=> Uroporphyrinogen III. Hydroxymethylbilane <=> Uroporphyrinogen III + H2O (R03165, EC 4.2.1.75). Catalysed by uroporphyrinogen-III synthase: hemD (ASA_3876).
- Uroporphyrinogen III <=> Precorrin 2. 2 S-Adenosyl-L-methionine + Uroporphyrinogen III <=> 2 S-Adenosyl-L-homocysteine + Precorrin 2 (R03194, EC 2.1.1.107). Catalysed by uroporphyrin-III C-methyltransferase / precorrin-2 dehydrogenase / sirohydrochlorin ferrochelatase: cysG (ASA_0192), cysG (ASA_3524); uroporphyrin-III C-methyltransferase: hemX (ASA_3877).
- Precorrin 2 <=> Sirohydrochlorin. Precorrin 2 + NAD+ <=> Sirohydrochlorin + NADH + H+ (R03947, EC 1.3.1.76). Catalysed by uroporphyrin-III C-methyltransferase / precorrin-2 dehydrogenase / sirohydrochlorin ferrochelatase: cysG.
- Isocitrate <=> Glyoxylate. Isocitrate <=> Succinate + Glyoxylate (R00479, EC 4.1.3.1). Catalysed by isocitrate/methylisocitrate lyase: aceA.
- Isocitrate <=> 2-Oxoglutarate. Isocitrate + NAD+ <=> 2-Oxoglutarate + CO2 + NADH + H+ (R00709, EC 1.1.1.41). Catalysed by isocitrate dehydrogenase (NAD+): ASA_3183.
- 3-Phospho-D-glycerate <=> 3-Phosphonooxypyruvate. 3-Phospho-D-glycerate + NAD+ <=> 3-Phosphonooxypyruvate + NADH + H+ (R01513, EC 1.1.1.95). Catalysed by D-3-phosphoglycerate dehydrogenase / 2-oxoglutarate reductase: serA (ASA_0954), serA (ASA_1641).
- Glycerone phosphate <=> Methylglyoxal. Glycerone phosphate <=> Methylglyoxal + Orthophosphate (R01016, EC 4.2.3.3). Catalysed by methylglyoxal synthase: mgsA (ASA_0469).
- D-Ribose 5-phosphate <=> 5-Phospho-alpha-D-ribose 1-diphosphate. ATP + D-Ribose 5-phosphate <=> AMP + 5-Phospho-alpha-D-ribose 1-diphosphate (R01049, EC 2.7.6.1). Catalysed by ribose-phosphate pyrophosphokinase: prsA (ASA_1170).
- L-Serine <=> O-Acetyl-L-serine. L-Serine + Acetyl-CoA <=> O-Acetyl-L-serine + CoA (R00586, EC 2.3.1.30). Catalysed by serine O-acetyltransferase: cysE (ASA_4198).
- Hydrogen sulfide + O-Acetyl-L-serine <=> Acetate + L-Cysteine. O-Acetyl-L-serine + Hydrogen sulfide <=> L-Cysteine + Acetate (R00897, EC 2.5.1.47). Catalysed by cysteine synthase: cysK (ASA_3059).
- L-Serine <=> 5,10-Methylenetetrahydromethanopterin. L-Serine + 5,6,7,8-Tetrahydromethanopterin <=> 5,10-Methylenetetrahydromethanopterin + Glycine + H2O (R09099, EC 2.1.2.1). Catalysed by glycine hydroxymethyltransferase: glyA.
- 2-Phospho-D-glycerate <=> 3-Phospho-D-glycerate (R01518, EC 5.4.2.12). Catalysed by 2,3-bisphosphoglycerate-independent phosphoglycerate mutase: gpmI (ASA_4104).
- alpha-D-Glucose 6-phosphate <=> beta-D-Fructose 6-phosphate (R02740, EC 5.3.1.9). Catalysed by glucose-6-phosphate isomerase: pgi.
- 4-Maleylacetoacetate <=> 4-Fumarylacetoacetate (R03181, EC 5.2.1.2). Catalysed by maleylacetoacetate isomerase: maiA (ASA_2516).
- 4-Hydroxybenzoate <=> Phenol. 4-Hydroxybenzoate <=> Phenol + CO2 (R01238, EC 4.1.1.61). Catalysed by flavin prenyltransferase: ubiX (ASA_0772).
- S-(Hydroxymethyl)glutathione <=> S-Formylglutathione. S-(Hydroxymethyl)glutathione + NAD+ <=> S-Formylglutathione + NADH + H+ (R06983, EC 1.1.1.284). Catalysed by S-(hydroxymethyl)glutathione dehydrogenase / alcohol dehydrogenase: adhC (ASA_4180).
- S-Formylglutathione <=> Formate. S-Formylglutathione + H2O <=> Formate + Glutathione (R00527, EC 3.1.2.12). Catalysed by S-formylglutathione hydrolase: ASA_4181.
- D-Gluconic acid <=> 6-Phospho-D-gluconate. ATP + D-Gluconic acid <=> ADP + 6-Phospho-D-gluconate (R01737, EC 2.7.1.12). Catalysed by gluconokinase: gntK (ASA_4110).
- L-Aspartate 4-semialdehyde <=> (2S,4S)-4-Hydroxy-2,3,4,5-tetrahydrodipicolinate. L-Aspartate 4-semialdehyde + Pyruvate <=> (2S,4S)-4-Hydroxy-2,3,4,5-tetrahydrodipicolinate + H2O (R10147, EC 4.3.3.7). Catalysed by 4-hydroxy-tetrahydrodipicolinate synthase: dapA (ASA_0499), dapA (ASA_3396).
- 3-Hydroxypimeloyl-CoA <=> 3-Oxopimeloyl-CoA. 3-Hydroxypimeloyl-CoA + NAD+ <=> 3-Oxopimeloyl-CoA + NADH + H+ (R05305, EC 1.1.1.35). Catalysed by 3-hydroxyacyl-CoA dehydrogenase / enoyl-CoA hydratase / 3-hydroxybutyryl-CoA epimerase: fadJ; 3-hydroxyacyl-CoA dehydrogenase / enoyl-CoA hydratase / 3-hydroxybutyryl-CoA epimerase / enoyl-CoA isomerase: fadB.
- 3-Oxopimeloyl-CoA <=> Glutaryl-CoA. 3-Oxopimeloyl-CoA + CoA <=> Glutaryl-CoA + Acetyl-CoA (R05586, EC 2.3.1.16). Catalysed by acetyl-CoA acyltransferase: fadI, fadA.
- Ammonia <=> L-Glutamine. ATP + L-Glutamate + Ammonia <=> ADP + Orthophosphate + L-Glutamine (R00253, EC 6.3.1.2). Catalysed by glutamine synthetase: glnA (ASA_0172), glnA (ASA_4120).
- Acrylic acid <=> Acrylamide. Acrylic acid + Ammonia <=> Acrylamide + H2O (R05551, EC 3.5.1.4). Catalysed by amidase: ASA_3615.
- 3'-Phosphoadenylyl sulfate <=> Adenylyl sulfate. 3'-Phosphoadenylyl sulfate + H2O <=> Adenylyl sulfate + Orthophosphate (R00508, EC 3.1.3.7). Catalysed by 3'(2'), 5'-bisphosphate nucleotidase: cysQ (ASA_0820), cysQ (ASA_3790).
- O-Succinyl-L-homoserine + Hydrogen sulfide <=> L-Homocysteine + Succinate (R01288, EC 2.5.1.48). Catalysed by cystathionine gamma-synthase: metB (ASA_3795).
- Hydrogen sulfide <=> Sulfur. Hydrogen sulfide + NAD+ <=> Sulfur + NADH + H+ (R10419, EC 1.8.1.18). Catalysed by CoA-dependent NAD(P)H sulfur oxidoreductase: ASA_0242.
- Hydrogen sulfide <=> Sulfur. Hydrogen sulfide + NADP+ <=> Sulfur + NADPH + H+ (R10438, EC 1.8.1.18). Catalysed by CoA-dependent NAD(P)H sulfur oxidoreductase: ASA_0242.
- Thiosulfate <=> Sulfite. Thiosulfate + Cyanide ion <=> Sulfite + Thiocyanate (R01931, EC 2.8.1.1). Catalysed by thiosulfate sulfurtransferase: glpE (ASA_4286).
- Carbamoyl phosphate <=> Ammonia + CO2. ATP + Ammonia + HCO3- <=> ADP + Carbamoyl phosphate + H2O (R00150, EC 2.7.2.2). Catalysed by carbamate kinase: arcC (ASA_0223).
- D-Glucose 1-phosphate <=> UDP-glucose. UTP + D-Glucose 1-phosphate <=> Diphosphate + UDP-glucose (R00289, EC 2.7.7.9). Catalysed by UTP--glucose-1-phosphate uridylyltransferase: galU (ASA_0818).
- UDP-glucose <=> UDP-glucuronate. UDP-glucose + H2O + 2 NAD+ <=> UDP-glucuronate + 2 NADH + 2 H+ (R00286, EC 1.1.1.22). Catalysed by UDPglucose 6-dehydrogenase: ugd (ASA_3306).
- O-Phospho-L-serine <=> L-Serine. O-Phospho-L-serine + H2O <=> L-Serine + Orthophosphate (R00582, EC 3.1.3.3). Catalysed by phosphoserine phosphatase: serB (ASA_3650).
- (R)-Lactate <=> Pyruvate. (R)-Lactate + NAD+ <=> Pyruvate + NADH + H+ (R00704, EC 1.1.1.28). Catalysed by D-lactate dehydrogenase: ldhA (ASA_0168).
- Ethanol <=> Acetaldehyde. Ethanol + NAD+ <=> Acetaldehyde + NADH + H+ (R00754, EC 1.1.1.1). Catalysed by S-(hydroxymethyl)glutathione dehydrogenase / alcohol dehydrogenase: adhC; acetaldehyde dehydrogenase / alcohol dehydrogenase: adhE; alcohol dehydrogenase: ASA_2902.
- D-Fructose 1-phosphate <=> Glycerone phosphate. D-Fructose 1-phosphate <=> Glycerone phosphate + D-Glyceraldehyde (R02568, EC 4.1.2.13). Catalysed by fructose-bisphosphate aldolase, class II: fbaA.
- alpha-D-Glucose <=> beta-D-Glucose (R01602, EC 5.1.3.3). Catalysed by aldose 1-epimerase: galM (ASA_0208).
- beta-D-Glucose <=> beta-D-Glucose 6-phosphate. ATP + beta-D-Glucose <=> ADP + beta-D-Glucose 6-phosphate (R01600, EC 2.7.1.2). Catalysed by glucokinase: glk (ASA_1323).
- beta-D-Glucose <=> beta-D-Glucose 6-phosphate. Polyphosphate + beta-D-Glucose <=> Polyphosphate + beta-D-Glucose 6-phosphate (R02187, EC 2.7.1.63). Catalysed by polyphosphate glucokinase: ASA_3376.
- alpha-D-Glucose <=> alpha-D-Glucose 6-phosphate. ATP + alpha-D-Glucose <=> ADP + alpha-D-Glucose 6-phosphate (R01786, EC 2.7.1.2). Catalysed by glucokinase: glk.
- alpha-D-Glucose <=> alpha-D-Glucose 6-phosphate. Polyphosphate + alpha-D-Glucose <=> Polyphosphate + alpha-D-Glucose 6-phosphate (R02189, EC 2.7.1.63). Catalysed by polyphosphate glucokinase: ASA_3376.
- D-Glucose 1-phosphate <=> alpha-D-Glucose 6-phosphate (R00959, EC 5.4.2.2). Catalysed by phosphoglucomutase: pgm (ASA_2817).
- Butanal <=> Butanoyl-CoA. Butanal + CoA + NAD+ <=> Butanoyl-CoA + NADH + H+ (R01172, EC 1.2.1.10). Catalysed by acetaldehyde dehydrogenase / alcohol dehydrogenase: adhE.
- Butanoyl-CoA <=> Crotonoyl-CoA. Butanoyl-CoA + NAD+ <=> Crotonoyl-CoA + NADH + H+ (R01171, EC 1.3.1.44). Catalysed by enoyl-[acyl-carrier protein] reductase / trans-2-enoyl-CoA reductase (NAD+): ASA_0047, ASA_1682.
- Benzoyl phosphate <=> Benzoate. Benzoyl phosphate + H2O <=> Benzoate + Orthophosphate (R01421, EC 3.6.1.7). Catalysed by acylphosphatase: ASA_2072.
- Pyridoxamine <=> Pyridoxal. Pyridoxamine + H2O + Oxygen <=> Pyridoxal + Ammonia + Hydrogen peroxide (R01710, EC 1.4.3.5). Catalysed by pyridoxamine 5'-phosphate oxidase: pdxH (ASA_1380).
- Pyridoxine <=> Pyridoxal. Pyridoxine + Oxygen <=> Pyridoxal + Hydrogen peroxide (R01711, EC 1.4.3.5). Catalysed by pyridoxamine 5'-phosphate oxidase: pdxH.
- L-Homoserine <=> O-Phospho-L-homoserine. ATP + L-Homoserine <=> ADP + O-Phospho-L-homoserine (R01771, EC 2.7.1.39). Catalysed by homoserine kinase: thrB (ASA_3039).
- O-Phospho-L-homoserine <=> L-Threonine. O-Phospho-L-homoserine + H2O <=> L-Threonine + Orthophosphate (R01466, EC 4.2.3.1). Catalysed by threonine synthase: thrC (ASA_0599), thrC (ASA_3038).
- L-Homoserine <=> L-Aspartate 4-semialdehyde. L-Homoserine + NAD+ <=> L-Aspartate 4-semialdehyde + NADH + H+ (R01773, EC 1.1.1.3). Catalysed by bifunctional aspartokinase / homoserine dehydrogenase 1: thrA; bifunctional aspartokinase / homoserine dehydrogenase 2: metL.
- L-Homoserine <=> L-Aspartate 4-semialdehyde. L-Homoserine + NADP+ <=> L-Aspartate 4-semialdehyde + NADPH + H+ (R01775, EC 1.1.1.3). Catalysed by bifunctional aspartokinase / homoserine dehydrogenase 1: thrA; bifunctional aspartokinase / homoserine dehydrogenase 2: metL.
- L-Homoserine <=> O-Succinyl-L-homoserine. Succinyl-CoA + L-Homoserine <=> CoA + O-Succinyl-L-homoserine (R01777, EC 2.3.1.46). Catalysed by homoserine O-succinyltransferase/O-acetyltransferase: metA (ASA_3695).
- Trimethylamine N-oxide <=> Trimethylamine. Trimethylamine + 2 Ferricytochrome c + H2O <=> Trimethylamine N-oxide + 2 Ferrocytochrome c + 2 H+ (R02560, EC 1.7.2.3). Catalysed by trimethylamine-N-oxide reductase (cytochrome c): ASA_0265.
- N-Succinyl-LL-2,6-diaminoheptanedioate <=> LL-2,6-Diaminoheptanedioate. N-Succinyl-LL-2,6-diaminoheptanedioate + H2O <=> Succinate + LL-2,6-Diaminoheptanedioate (R02734, EC 3.5.1.18). Catalysed by succinyl-diaminopimelate desuccinylase: dapE (ASA_2887).
- LL-2,6-Diaminoheptanedioate <=> meso-2,6-Diaminoheptanedioate (R02735, EC 5.1.1.7). Catalysed by diaminopimelate epimerase: dapF (ASA_3680).
- meso-2,6-Diaminoheptanedioate <=> L-Lysine. meso-2,6-Diaminoheptanedioate <=> L-Lysine + CO2 (R00451, EC 4.1.1.20). Catalysed by diaminopimelate decarboxylase: lysA (ASA_3679).
- D-Fructose <=> D-Fructose 1-phosphate. Protein N(pi)-phospho-L-histidine + D-Fructose <=> Protein histidine + D-Fructose 1-phosphate (R03232, EC 2.7.1.202). Catalysed by fructose PTS system EIIB component: ASA_1395; fructose PTS system EIIBC or EIIC component: fruA (ASA_1941).
- 2-Carboxy-2,5-dihydro-5-oxofuran-2-acetate <=> 2-Oxo-2,3-dihydrofuran-5-acetate. 2-Carboxy-2,5-dihydro-5-oxofuran-2-acetate <=> 2-Oxo-2,3-dihydrofuran-5-acetate + CO2 (R03470, EC 4.1.1.44). Catalysed by 4-carboxymuconolactone decarboxylase: ASA_0584.
- 3-Hydroxy-3-(4-methylpent-3-en-1-yl)glutaryl-CoA <=> 7-Methyl-3-oxo-6-octenoyl-CoA. 3-Hydroxy-3-(4-methylpent-3-en-1-yl)glutaryl-CoA <=> 7-Methyl-3-oxo-6-octenoyl-CoA + Acetate (R08090, EC 4.1.3.4). Catalysed by hydroxymethylglutaryl-CoA lyase: ASA_1908.
- 7-Methyl-3-oxo-6-octenoyl-CoA <=> 5-Methylhex-4-enoyl-CoA + Acetyl-CoA. 7-Methyl-3-oxo-6-octenoyl-CoA + CoA <=> 5-Methylhex-4-enoyl-CoA + Acetyl-CoA (R08091, EC 2.3.1.16). Catalysed by acetyl-CoA acyltransferase: fadI, fadA.
- (2E)-5-Methylhexa-2,4-dienoyl-CoA <=> 3-Hydroxy-5-methylhex-4-enoyl-CoA. (2E)-5-Methylhexa-2,4-dienoyl-CoA + H2O <=> 3-Hydroxy-5-methylhex-4-enoyl-CoA (R08093, EC 4.2.1.17). Catalysed by 3-hydroxyacyl-CoA dehydrogenase / enoyl-CoA hydratase / 3-hydroxybutyryl-CoA epimerase: fadJ; 3-hydroxyacyl-CoA dehydrogenase / enoyl-CoA hydratase / 3-hydroxybutyryl-CoA epimerase / enoyl-CoA isomerase: fadB.
- 3-Hydroxy-5-methylhex-4-enoyl-CoA <=> 5-Methyl-3-oxo-4-hexenoyl-CoA. 3-Hydroxy-5-methylhex-4-enoyl-CoA + NAD+ <=> 5-Methyl-3-oxo-4-hexenoyl-CoA + NADH + H+ (R08094, EC 1.1.1.35). Catalysed by 3-hydroxyacyl-CoA dehydrogenase / enoyl-CoA hydratase / 3-hydroxybutyryl-CoA epimerase: fadJ; 3-hydroxyacyl-CoA dehydrogenase / enoyl-CoA hydratase / 3-hydroxybutyryl-CoA epimerase / enoyl-CoA isomerase: fadB.
- 5-Methyl-3-oxo-4-hexenoyl-CoA <=> 3-Methylcrotonyl-CoA. 5-Methyl-3-oxo-4-hexenoyl-CoA + CoA <=> 3-Methylcrotonyl-CoA + Acetyl-CoA (R08095, EC 2.3.1.16). Catalysed by acetyl-CoA acyltransferase: fadI, fadA.
- O-Phospho-L-serine <=> 3-Phosphonooxypyruvate. O-Phospho-L-serine + 2-Oxoglutarate <=> 3-Phosphonooxypyruvate + L-Glutamate (R04173, EC 2.6.1.52). Catalysed by phosphoserine aminotransferase: serC (ASA_1858).
- 2,3,4,5-Tetrahydrodipicolinate <=> (2S,4S)-4-Hydroxy-2,3,4,5-tetrahydrodipicolinate. 2,3,4,5-Tetrahydrodipicolinate + NAD+ + H2O <=> (2S,4S)-4-Hydroxy-2,3,4,5-tetrahydrodipicolinate + NADH + H+ (R04198, EC 1.17.1.8). Catalysed by 4-hydroxy-tetrahydrodipicolinate reductase: dapB (ASA_1647).
- 2,3,4,5-Tetrahydrodipicolinate <=> (2S,4S)-4-Hydroxy-2,3,4,5-tetrahydrodipicolinate. 2,3,4,5-Tetrahydrodipicolinate + NADP+ + H2O <=> (2S,4S)-4-Hydroxy-2,3,4,5-tetrahydrodipicolinate + NADPH + H+ (R04199, EC 1.17.1.8). Catalysed by 4-hydroxy-tetrahydrodipicolinate reductase: dapB.
- 2,3,4,5-Tetrahydrodipicolinate <=> N-Succinyl-2-L-amino-6-oxoheptanedioate. Succinyl-CoA + 2,3,4,5-Tetrahydrodipicolinate + H2O <=> CoA + N-Succinyl-2-L-amino-6-oxoheptanedioate (R04365, EC 2.3.1.117). Catalysed by 2,3,4,5-tetrahydropyridine-2,6-dicarboxylate N-succinyltransferase: dapD (ASA_3164).
- N-Succinyl-LL-2,6-diaminoheptanedioate <=> N-Succinyl-2-L-amino-6-oxoheptanedioate. N-Succinyl-LL-2,6-diaminoheptanedioate + 2-Oxoglutarate <=> N-Succinyl-2-L-amino-6-oxoheptanedioate + L-Glutamate (R04475, EC 2.6.1.17). Catalysed by acetylornithine/N-succinyldiaminopimelate aminotransferase: argD (ASA_1134).
- trans-3-Chloro-2-propene-1-ol <=> trans-3-Chloroallyl aldehyde. trans-3-Chloro-2-propene-1-ol + NAD+ <=> trans-3-Chloroallyl aldehyde + NADH + H+ (R05233, EC 1.1.1.1). Catalysed by S-(hydroxymethyl)glutathione dehydrogenase / alcohol dehydrogenase: adhC; acetaldehyde dehydrogenase / alcohol dehydrogenase: adhE; alcohol dehydrogenase: ASA_2902.
- cis-3-Chloro-2-propene-1-ol <=> cis-3-Chloroallyl aldehyde. cis-3-Chloro-2-propene-1-ol + NAD+ <=> cis-3-Chloroallyl aldehyde + NADH + H+ (R05234, EC 1.1.1.1). Catalysed by S-(hydroxymethyl)glutathione dehydrogenase / alcohol dehydrogenase: adhC; acetaldehyde dehydrogenase / alcohol dehydrogenase: adhE; alcohol dehydrogenase: ASA_2902.
- Benzoylacetyl-CoA <=> Benzoyl-CoA. Benzoylacetyl-CoA + CoA <=> Benzoyl-CoA + Acetyl-CoA (R05506, EC 2.3.1.16). Catalysed by acetyl-CoA acyltransferase: fadI, fadA.
- 1-Hydroxymethylnaphthalene <=> 1-Naphthaldehyde. 1-Hydroxymethylnaphthalene + NAD+ <=> 1-Naphthaldehyde + NADH + H+ (R06917, EC 1.1.1.1). Catalysed by S-(hydroxymethyl)glutathione dehydrogenase / alcohol dehydrogenase: adhC; acetaldehyde dehydrogenase / alcohol dehydrogenase: adhE; alcohol dehydrogenase: ASA_2902.
- (2-Naphthyl)methanol <=> 2-Naphthaldehyde. (2-Naphthyl)methanol + NAD+ <=> 2-Naphthaldehyde + NADH + H+ (R06927, EC 1.1.1.1). Catalysed by S-(hydroxymethyl)glutathione dehydrogenase / alcohol dehydrogenase: adhC; acetaldehyde dehydrogenase / alcohol dehydrogenase: adhE; alcohol dehydrogenase: ASA_2902.
- 2-Phenylacetamide <=> Phenylacetic acid. 2-Phenylacetamide + H2O <=> Phenylacetic acid + Ammonia (R02540, EC 3.5.1.4). Catalysed by amidase: ASA_3615.
- Benzamide <=> Benzoate. Benzamide + H2O <=> Benzoate + Ammonia (R05590, EC 3.5.1.4). Catalysed by amidase: ASA_3615.
- Trinitrotoluene <=> 4-Hydroxylamino-2,6-dinitrotoluene. Trinitrotoluene + 2 NADPH + 2 H+ <=> 4-Hydroxylamino-2,6-dinitrotoluene + 2 NADP+ + H2O (R08014, EC 1.-.-.-). Catalysed by N-ethylmaleimide reductase: ASA_0731, nemA (ASA_2505).
- 2,4-Diamino-6-nitrotoluene <=> 2,4-Diamino-6-hydroxylaminotoluene (R08034, EC 1.12.99.6). Catalysed by hydrogenase large subunit: hybC (ASA_1791); hydrogenase small subunit: hybO (ASA_1788).
- Trinitrotoluene <=> 4-Hydroxylamino-2,6-dinitrotoluene. Trinitrotoluene + 2 NADH + 2 H+ <=> 4-Hydroxylamino-2,6-dinitrotoluene + 2 NAD+ + H2O (R08017, EC 1.-.-.-). Catalysed by N-ethylmaleimide reductase: ASA_0731, nemA.
- Trinitrotoluene <=> 2-Hydroxylamino-4,6-dinitrotoluene. Trinitrotoluene + 2 NADH + 2 H+ <=> 2-Hydroxylamino-4,6-dinitrotoluene + 2 NAD+ + H2O (R08042, EC 1.-.-.-). Catalysed by N-ethylmaleimide reductase: ASA_0731, nemA.
- 3,24-Dioxocholest-4-en-26-oyl-CoA <=> 3-Oxochol-4-en-24-oyl-CoA. 3,24-Dioxocholest-4-en-26-oyl-CoA + CoA <=> 3-Oxochol-4-en-24-oyl-CoA + Propanoyl-CoA (R13467, EC 2.3.1.16). Catalysed by acetyl-CoA acyltransferase: fadI, fadA.
- 3,22-Dioxochol-4-en-24-oyl-CoA <=> 3-Oxopregnene-20-carboxyl-CoA. 3,22-Dioxochol-4-en-24-oyl-CoA + CoA <=> 3-Oxopregnene-20-carboxyl-CoA + Acetyl-CoA (R13471, EC 2.3.1.16). Catalysed by acetyl-CoA acyltransferase: fadI, fadA.
- 3-[(3aS,4S,5R,7aS)-5-Hydroxy-7a-methyl-1-oxooctahydro-1H-inden-4-yl]-3-oxopropanoyl-CoA <=> (3aS,4S,5R,7aS)-5-Hydroxy-7a-methyl-1-oxooctahydro-1H-indene-4-carboxyl-CoA + Acetyl-CoA. 3-[(3aS,4S,5R,7aS)-5-Hydroxy-7a-methyl-1-oxooctahydro-1H-inden-4-yl]-3-oxopropanoyl-CoA + CoA <=> (3aS,4S,5R,7aS)-5-Hydroxy-7a-methyl-1-oxooctahydro-1H-indene-4-carboxyl-CoA + Acetyl-CoA (R13479, EC 2.3.1.16). Catalysed by acetyl-CoA acyltransferase: fadI, fadA.
- 9-Carboxy-6-methyl-3,7-dioxononanoyl-CoA <=> 7-Carboxy-4-methyl-5-oxoheptanoyl-CoA. 9-Carboxy-6-methyl-3,7-dioxononanoyl-CoA + CoA <=> 7-Carboxy-4-methyl-5-oxoheptanoyl-CoA + Acetyl-CoA (R13483, EC 2.3.1.16). Catalysed by acetyl-CoA acyltransferase: fadI, fadA.

## Other genes on the map
- ASA_0266: DMSO/TMAO pentaheme cytochrome c subunit [K03532]
- torD (ASA_0973): chaperone protein TorD [K03533]
- fdx (ASA_2606): ferredoxin [K04755]

## Modules complete in this genome
- Pentose phosphate pathway, non-oxidative phase, fructose-6P => ribose-5P (M00007)
- Dissimilatory nitrate reduction, nitrate => ammonia (M00530)
- Phosphate acetyltransferase-acetate kinase pathway, acetyl-CoA => acetate (M00579)
- CAM (Crassulacean acid metabolism), dark (M00168)
- Methylcitrate cycle (M00982)
- Sulfur reduction, sulfur => sulfide (M00986)

## Related pathways
- Glycolysis / Gluconeogenesis; Citrate cycle (TCA cycle); Pentose phosphate pathway; Fructose and mannose metabolism; Ascorbate and aldarate metabolism; Purine metabolism; Glycine, serine and threonine metabolism; Lysine biosynthesis; Lysine degradation; Tyrosine metabolism; Phenylalanine metabolism; Benzoate degradation; Inositol phosphate metabolism; Pyruvate metabolism; Chloroalkane and chloroalkene degradation; Naphthalene degradation; Aminobenzoate degradation; Glyoxylate and dicarboxylate metabolism; Nitrotoluene degradation; Styrene degradation; Methane metabolism; Carbon fixation by Calvin cycle; Other carbon fixation pathways; Vitamin B6 metabolism; Nicotinate and nicotinamide metabolism; Pinene, camphor and geraniol degradation; Nitrogen metabolism; Sulfur metabolism; Caprolactam degradation
